One subsystem of 588.252 (emmamglass/ProbioticsAndWomensHealth), a genome-scale metabolic model of Providencia stuartii: 3 reactions and 7 genes.
The model file names no subsystems; reactions are grouped by the subsystem or pathway that their identifiers have in BiGG, VMH, KEGG or MetaCyc, so a group may be only a fragment of its pathway.
Gene identifiers with a prefix, such as pvc:G3341_10690, appear to be sequence matches in KEGG and can belong to other species.

1. ALAR, EC 5.1.1.1
   L-Alanine <=> D-Alanine  (cytosol)
   Genes: pvc:G3341_10690 or pvc:G3341_09735 or pvc:G3341_02445

2. ALAALAr, EC 6.3.2.4
   2 D-Alanine + ATP => Ala-Ala + ADP + Phosphate + H+  (cytosol)
   Genes: pvc:G3341_10590 or mmn:midi_01206 or pvc:G3341_06000

3. D-Alanine Aminotransferase, EC 2.6.1.21
   2-Oxoglutarate + D-Alanine <=> Pyruvate + D-Glutamate  (cytosol)
   Genes: pvc:G3341_08395

Subsystem: D-Alanine metabolism